Pathway: Citrate cycle (TCA cycle) - Pseudomonas aeruginosa DK2
KEGG pathway pdk00020
Organism: Pseudomonas aeruginosa DK2 (Prokaryotes > Bacteria > other Gammaproteobacteria > Pseudomonas)
The steps and any description are KEGG's general ones. This genome's genes are matched to them by orthology.
Class: Metabolism > Carbohydrate metabolism

The citrate cycle (TCA cycle, Krebs cycle) is an important aerobic pathway for the final steps of the oxidation of carbohydrates and fatty acids. The cycle starts with acetyl-CoA, the activated form of acetate, derived from glycolysis and pyruvate oxidation for carbohydrates and from beta oxidation of fatty acids. The two-carbon acetyl group in acetyl-CoA is transferred to the four-carbon compound of oxaloacetate to form the six-carbon compound of citrate. In a series of reactions two carbons in citrate are oxidized to CO2 and the reaction pathway supplies NADH for use in the oxidative phosphorylation and other metabolic processes. The pathway also supplies important precursor metabolites including 2-oxoglutarate. At the end of the cycle the remaining four-carbon part is transformed back to oxaloacetate. According to the genome sequence data, many organisms seem to lack genes for the full cycle, but contain genes for specific segments.

[Citrate cycle (TCA cycle, Krebs cycle) (module M00009, complete in this genome)]
1) Acetyl-CoA + Oxaloacetate <=> Citrate. Citrate + CoA <=> Acetyl-CoA + H2O + Oxaloacetate (R00351, EC 2.3.3.1, 2.3.3.5). Catalysed by citrate synthase: gltA (PADK2_17805); 2-methylcitrate synthase: PADK2_21705.
2) Citrate <=> Isocitrate. Citrate <=> cis-Aconitate + H2O (R01325, EC 4.2.1.3). Catalysed by aconitate hydratase: acnA (PADK2_17905); aconitate hydratase 2 / 2-methylisocitrate dehydratase: PADK2_16745. Then: Isocitrate <=> cis-Aconitate + H2O (R01900, EC 4.2.1.3). Catalysed by aconitate hydratase: acnA; aconitate hydratase 2 / 2-methylisocitrate dehydratase: PADK2_16745. Alternatively: Citrate <=> Isocitrate (R01324, EC 4.2.1.3). Catalysed by aconitate hydratase: acnA; aconitate hydratase 2 / 2-methylisocitrate dehydratase: PADK2_16745.
3) Isocitrate => 2-Oxoglutarate. Isocitrate + NADP+ <=> Oxalosuccinate + NADPH + H+ (R01899, EC 1.1.1.42). Catalysed by isocitrate dehydrogenase: PADK2_11540, PADK2_11545. Then: Oxalosuccinate <=> 2-Oxoglutarate + CO2 (R00268, EC 1.1.1.42). Catalysed by isocitrate dehydrogenase: PADK2_11540, PADK2_11545. Alternatively: Isocitrate + NADP+ <=> 2-Oxoglutarate + CO2 + NADPH + H+ (R00267, EC 1.1.1.42). Catalysed by isocitrate dehydrogenase: PADK2_11540, PADK2_11545.
4) 2-Oxoglutarate + Enzyme N6-(lipoyl)lysine => [Dihydrolipoyllysine-residue succinyltransferase] S-succinyldihydrolipoyllysine. 2-Oxoglutarate + Thiamin diphosphate <=> 3-Carboxy-1-hydroxypropyl-ThPP + CO2 (R00621, EC 1.2.4.2). Catalysed by 2-oxoglutarate dehydrogenase E1 component: sucA (PADK2_17780). Then: 3-Carboxy-1-hydroxypropyl-ThPP + Enzyme N6-(lipoyl)lysine <=> [Dihydrolipoyllysine-residue succinyltransferase] S-succinyldihydrolipoyllysine + Thiamin diphosphate (R03316, EC 1.2.4.2). Catalysed by 2-oxoglutarate dehydrogenase E1 component: sucA. Alternatively: 2-Oxoglutarate + Enzyme N6-(lipoyl)lysine <=> [Dihydrolipoyllysine-residue succinyltransferase] S-succinyldihydrolipoyllysine + CO2 (R01700, EC 1.2.4.2). Catalysed by 2-oxoglutarate dehydrogenase E1 component: sucA.
5) [Dihydrolipoyllysine-residue succinyltransferase] S-succinyldihydrolipoyllysine <=> Succinyl-CoA + Enzyme N6-(dihydrolipoyl)lysine. Succinyl-CoA + Enzyme N6-(dihydrolipoyl)lysine <=> CoA + [Dihydrolipoyllysine-residue succinyltransferase] S-succinyldihydrolipoyllysine (R02570, EC 2.3.1.61). Catalysed by 2-oxoglutarate dehydrogenase E2 component (dihydrolipoamide succinyltransferase): PADK2_17775.
6) Enzyme N6-(dihydrolipoyl)lysine <=> Enzyme N6-(lipoyl)lysine. Enzyme N6-(dihydrolipoyl)lysine + NAD+ <=> Enzyme N6-(lipoyl)lysine + NADH + H+ (R07618, EC 1.8.1.4). Catalysed by dihydrolipoyl dehydrogenase: PADK2_14025, PADK2_17770, PADK2_25630.
7) Succinyl-CoA <=> Succinate. ATP + Succinate + CoA <=> ADP + Orthophosphate + Succinyl-CoA (R00405, EC 6.2.1.5). Catalysed by succinyl-CoA synthetase alpha subunit: PADK2_17760; succinyl-CoA synthetase beta subunit: sucC (PADK2_17765). Alternatively: Succinyl-CoA + Acetate <=> Acetyl-CoA + Succinate (R10343, EC 2.8.3.18). Catalysed by succinyl-CoA:acetate CoA-transferase: PADK2_28970.
8) Succinate <=> Fumarate. Quinone + Succinate <=> Hydroquinone + Fumarate (R02164, EC 1.3.5.1). Catalysed by succinate dehydrogenase flavoprotein subunit: sdhA (PADK2_17790); succinate dehydrogenase iron-sulfur subunit: sdhB (PADK2_17785); succinate dehydrogenase cytochrome b subunit: PADK2_17800; succinate dehydrogenase membrane anchor subunit: PADK2_17795.
9) Fumarate <=> (S)-Malate. (S)-Malate <=> Fumarate + H2O (R01082, EC 4.2.1.2). Catalysed by fumarate hydratase, class I: PADK2_22580; fumarate hydratase, class II: PADK2_21435, fumC (PADK2_23280).
10) (S)-Malate => Oxaloacetate. (S)-Malate + Quinone <=> Oxaloacetate + Hydroquinone (R00361, EC 1.1.5.4). Catalysed by malate dehydrogenase (quinone): PADK2_07000, PADK2_24655.

[Pyruvate oxidation, pyruvate => acetyl-CoA (module M00307, complete in this genome)]
1) Pyruvate + Thiamin diphosphate => 2-(alpha-Hydroxyethyl)thiamine diphosphate. Pyruvate + Thiamin diphosphate <=> 2-(alpha-Hydroxyethyl)thiamine diphosphate + CO2 (R00014, EC 1.2.4.1). Catalysed by pyruvate dehydrogenase E1 component: aceE (PADK2_26570).
2) 2-(alpha-Hydroxyethyl)thiamine diphosphate + Enzyme N6-(lipoyl)lysine <=> [Dihydrolipoyllysine-residue acetyltransferase] S-acetyldihydrolipoyllysine + Thiamin diphosphate (R03270, EC 1.2.4.1). Catalysed by pyruvate dehydrogenase E1 component: aceE.
3) [Dihydrolipoyllysine-residue acetyltransferase] S-acetyldihydrolipoyllysine <=> Acetyl-CoA + Enzyme N6-(dihydrolipoyl)lysine. Acetyl-CoA + Enzyme N6-(dihydrolipoyl)lysine <=> CoA + [Dihydrolipoyllysine-residue acetyltransferase] S-acetyldihydrolipoyllysine (R02569, EC 2.3.1.12). Catalysed by pyruvate dehydrogenase E2 component (dihydrolipoyllysine-residue acetyltransferase): PADK2_26575.
  Alternative to steps 1-3: Pyruvate => Acetyl-CoA. Pyruvate + CoA + NAD+ <=> Acetyl-CoA + CO2 + NADH + H+ (R00209, EC 1.2.1.104). Catalysed by pyruvate dehydrogenase E1 component: aceE; dihydrolipoyl dehydrogenase: PADK2_14025, PADK2_17770, PADK2_25630; pyruvate dehydrogenase E2 component (dihydrolipoyllysine-residue acetyltransferase): PADK2_26575.
4) Enzyme N6-(dihydrolipoyl)lysine <=> Enzyme N6-(lipoyl)lysine. Reaction R07618 (PADK2_14025, PADK2_17770, PADK2_25630), as in step 6 of module M00009.

[Further reactions]
  Pyruvate => Oxaloacetate. ATP + Pyruvate + HCO3- <=> ADP + Orthophosphate + Oxaloacetate (R00344, EC 6.4.1.1). Catalysed by pyruvate carboxylase subunit A: PADK2_28915; pyruvate carboxylase subunit B: PADK2_28910.

[Compounds on the reference map, across all species]
Pyruvate; Acetyl-CoA; 2-Oxoglutarate; Oxaloacetate; Succinate; Thiamin diphosphate; Phosphoenolpyruvate; Succinyl-CoA; Fumarate; (S)-Malate; Citrate; Isocitrate; cis-Aconitate; 2-(alpha-Hydroxyethyl)thiamine diphosphate; Oxalosuccinate; 3-Carboxy-1-hydroxypropyl-ThPP; Enzyme N6-(lipoyl)lysine; Enzyme N6-(dihydrolipoyl)lysine; [Dihydrolipoyllysine-residue succinyltransferase] S-succinyldihydrolipoyllysine; [Dihydrolipoyllysine-residue acetyltransferase] S-acetyldihydrolipoyllysine

[Modules complete in this genome]
  Citrate cycle, first carbon oxidation, oxaloacetate => 2-oxoglutarate (M00010)
  Citrate cycle, second carbon oxidation, 2-oxoglutarate => oxaloacetate (M00011)
  Citrate cycle (TCA cycle, Krebs cycle) (M00009)
  Pyruvate oxidation, pyruvate => acetyl-CoA (M00307)
  Methylcitrate cycle (M00982)

[Related pathways]
  Glycolysis / Gluconeogenesis; Ascorbate and aldarate metabolism; Fatty acid biosynthesis; Fatty acid degradation; Oxidative phosphorylation; Arginine biosynthesis; Alanine, aspartate and glutamate metabolism; Valine, leucine and isoleucine degradation; Tyrosine metabolism; D-Amino acid metabolism; Glyoxylate and dicarboxylate metabolism
